193567.3 (emmamglass/PATHGENN): Purine metabolism
Organism: Streptococcus pyogenes SSI-1
75 reactions and 69 genes.
The model file names no subsystems; reactions are grouped by the subsystem or pathway that their identifiers have in BiGG, VMH, KEGG or MetaCyc, so a group may be only a fragment of its pathway.
Gene identifiers with a prefix, such as lai:LAC30SC_07970, appear to be sequence matches in KEGG and can belong to other species.

reaction | equation | compartment | EC | gene rule | PMID
rxn33193_c: Gtp Diphosphokinase | ATP + GTP <-> AMP + Guanosine 5'-triphosphate,3'-diphosphate + 2 H+ | cytosol | 2.7.6.5 | lai:LAC30SC_07970 or stz:SPYALAB49_000705 or spy:SPy_1125 or sps:SPs1702 | -
rxn33412_c: Guanosine-5'-Triphosphate,3'-Diphosphate Pyrophosphatase | H2O + Guanosine 5'-triphosphate,3'-diphosphate -> Phosphate + H+ + Guanosine 3',5'-bis(diphosphate) | cytosol | 3.6.1.11, 3.6.1.40 | tav:G4V39_10830 | -
rxn33062_c: Guanosine-3',5'-bis(diphosphate) 3'-pyrophosphohydrolase | Guanosine 3',5'-bis(diphosphate) + H2O -> PPi + GDP | cytosol | 3.1.7.2 | sps:SPs1702 | -
rxn01962_c: XTP pyrophosphohydrolase | XTP + H2O -> XMP + PPi + 2 H+ | cytosol | 3.6.1.-, 3.6.1.19, 3.6.1.66 | ntr:B0W44_04475 or spg:SpyM3_0263 | -
rxn27919_c: Gmp Synthetase | ATP + NH3 + XMP -> PPi + AMP + 3 H+ + GMP | cytosol | 6.3.4.1, 6.3.5.2 | spg:SpyM3_0845 | -
rxn00837_c: Inosine-5'-Phosphate:Nadp+ Oxidoreductase (Aminating) | NADPH + 2 H+ + GMP -> NADP + NH3 + IMP | cytosol | 1.6.6.8, 1.7.1.7 | spg:SpyM3_0793 | -
rxn30907_c: 5'-AMP nucleotidase | H2O + IMP <-> Phosphate + Inosine | cytosol | 3.1.3.5, 3.1.3.99 | bih:BIP78_1623 or spg:SpyM3_0591 or bcir:C2I06_22655 or paee:R70331_06225 | -
rxn27944_c: IMP dehydrogenase | H2O + NAD + IMP <-> NADH + H+ + XMP | cytosol | 1.1.1.205 | hwa:HQ_2382A or spg:SpyM3_1857 | -
rxn38134_c: GMP synthase | H2O + ATP + L-Glutamine + XMP -> PPi + AMP + L-Glutamate + 3 H+ + GMP | cytosol | 6.3.5.2 | spg:SpyM3_0845 | -
rxn30908_c: 5'-AMP nucleotidase | H2O + GMP <-> Phosphate + Guanosine | cytosol | 3.1.3.5 | bih:BIP78_1623 or spg:SpyM3_0591 or bcir:C2I06_22655 or paee:R70331_06225 | -
rxn32176_c: Guanylate Kinase | ATP + H+ + GMP <-> ADP + GDP | cytosol | 2.7.4.8 | spm:spyM18_1642 | -
rxn33762_c: Xanthosine 5'-Phosphate Phosphohydrolase | H2O + XMP -> Phosphate + Xanthosine | cytosol | 3.1.3.5 | bih:BIP78_1623 or spg:SpyM3_0591 or bcir:C2I06_22655 or paee:R70331_06225 | -
rxn27686_c: ADENYLOSUCCINATE-SYNTHASE-RXN | GTP + L-Aspartate + IMP -> Phosphate + GDP + 2 H+ + Adenylosuccinate | cytosol | 6.3.4.4 | spg:SpyM3_0125 | -
rxn27708_c: 6-N-(1,2-dicarboxyethyl)AMP AMP-lyase | Adenylosuccinate <-> AMP + Fumarate | cytosol | 4.3.2.2 | spg:SpyM3_0030 | -
rxn35698_c: 6-N-(1,2-Dicarboxyethyl)Amp Amp-Lyase | SAICAR <-> Fumarate + AICAR | cytosol | 4.3.2.2 | spg:SpyM3_0030 | -
rxn27692_c: 10-Formyltetrahydrofolate:5'-phosphoribosyl-5-amino-4- | 10-Formyltetrahydrofolate + AICAR <-> Tetrahydrofolate + FAICAR | cytosol | 2.1.2.3 | spg:SpyM3_0024 | -
rxn32750_c: Phosphoribosylglycinamide Formyltransferase | 10-Formyltetrahydrofolate + GAR <-> H+ + Tetrahydrofolate + N-Formyl-GAR | cytosol | 2.1.2.2 | spm:spyM18_0029 | -
rxn32174_c: Phosphoribosylformylglycinamidine Synthase | N-Formyl-GAR + H2O + ATP + L-Glutamine -> 5'-Phosphoribosylformylglycinamidine + ADP + Phosphate + L-Glutamate + H+ | cytosol | 6.3.5.3 | sps:SPs0021 | -
rxn32851_c: Phosphoribosylformylglycinamidine Cyclo-Ligase | ATP + 5'-Phosphoribosylformylglycinamidine <-> ADP + Phosphate + H+ + AIR | cytosol | 6.3.3.1 | spg:SpyM3_0022 or bpro:PMF13cell1_05378 | -
rxn05114_c: 5-Amino-1-(5-Phospho-D-Ribosyl)Imidazole:Carbon-Dioxide Ligase (Adp-Forming) | AIR + ATP + H2CO3 -> 5-phosphoribosyl-5-carboxyaminoimidazole + ADP + Phosphate + 2 H+ | cytosol | 6.3.4.18 | sps:SPs0029 | -
rxn30710_c: IMP 1,2-hydrolase (decyclizing) | FAICAR -> H2O + IMP | cytosol | 2.1.2.3, 3.5.4.10 | spg:SpyM3_0024 | -
rxn33568_c: GTP diphosphohydrolase (diphosphate-forming) | H2O + GTP -> GMP + PPi + 2 H+ | cytosol | 3.6.1.19, 3.6.1.8 | ntr:B0W44_04475 or spg:SpyM3_0263 | -
rxn35429_c: Adenylate Cyclase, Nucleus | ATP -> cAMP + PPi + H+ | cytosol | 4.6.1.1 | lfs:HFV01_24045 or lfs:HFV01_26090 or bof:FQV39_14950 or lil:LA_4008 or aba:Acid345_2395 or ter:Tery_3412 or len:LEP3755_10520 | -
rxn35443_c: Guanylate Cyclase, Nucleus | GTP -> cGMP + PPi + H+ | cytosol | 4.6.1.1, 4.6.1.2 | lfs:HFV01_24045 or lfs:HFV01_26090 or bof:FQV39_14950 or lil:LA_4008 or aba:Acid345_2395 or ter:Tery_3412 or len:LEP3755_10520 | -
rxn30429_c: 2'-Deoxyguanosine 5'-diphosphate:oxidized-thioredoxin | GDP + trdrd <-> dGDP + H2O + trdox | cytosol | 1.17.4.1 | spy:SPy_1378 or spg:SpyM3_0301 or jpo:G7058_09485 or spg:SpyM3_0303 or abi:Aboo_1160 or spg:SpyM3_1049 | -
rxn35430_c: dATP:pyruvate O2-phosphotransferase | Phosphoenolpyruvate + H+ + dGDP <-> Pyruvate + dGTP | cytosol | 2.7.1.40 | spg:SpyM3_0912 | -
rxn35442_c: GTP:pyruvate 2-O-phosphotransferase | GDP + Phosphoenolpyruvate + H+ <-> Pyruvate + GTP | cytosol | 2.7.1.40 | spg:SpyM3_0912 | -
rxn35439_c: dATP:pyruvate 2-O-phosphotransferase | Phosphoenolpyruvate + H+ + dADP <-> dATP + Pyruvate | cytosol | 2.7.1.40 | spg:SpyM3_0912 | -
rxn31847_c: Dadp Phosphotransferase | ATP + dADP <-> ADP + dATP | cytosol | 2.7.4.6 | spg:SpyM3_0584 or spj:MGAS2096_Spy0848 | -
rxn05232_c: 2'-Deoxyadenosine 5'-Triphosphate:Oxydized-Thioredoxin 2'-Oxidoreductase | ATP + trdrd <-> H2O + dATP + trdox | cytosol | 1.17.4.2 | cace:CACET_c36640 | -
rxn30428_c: 2'-Deoxyadenosine 5'-diphosphate:oxidized-thioredoxin | ADP + trdrd <-> dADP + H2O + trdox | cytosol | 1.17.4.1 | spy:SPy_1378 or spg:SpyM3_0301 or jpo:G7058_09485 or spg:SpyM3_0303 or abi:Aboo_1160 or spg:SpyM3_1049 | -
rxn32473_c: Atp:Damp Phosphotransferase | ATP + H+ + dAMP <-> ADP + dADP | cytosol | 2.7.4.11, 2.7.4.3 | spg:SpyM3_0061 | -
rxn05234_c: 2'-Deoxyguanosine 5'-Triphosphate:Oxydized-Thioredoxin 2'-Oxidoreductase | GTP + trdrd <-> H2O + dGTP + trdox | cytosol | 1.17.4.2 | cace:CACET_c36640 | -
rxn32974_c: 2'-Deoxyguanosine 5'-triphosphate diphosphohydrolase | dGTP + H2O -> dGMP + PPi + 2 H+ | cytosol | 3.6.1.-, 3.6.1.19 | ntr:B0W44_04475 or spg:SpyM3_0263 | -
rxn32378_c: 2'-Deoxyguanosine 5'-monophosphate phosphohydrolase | H2O + dGMP -> Phosphate + Deoxyguanosine | cytosol | 3.1.3.5 | bih:BIP78_1623 or spg:SpyM3_0591 or bcir:C2I06_22655 or paee:R70331_06225 | -
rxn32939_c: Dgmp Phosphotransferase | ATP + H+ + dGMP <-> ADP + dGDP | cytosol | 2.7.4.12, 2.7.4.8 | spm:spyM18_1642 | -
rxn33383_c: Dgdp Phosphotransferase | ATP + dGDP <-> ADP + dGTP | cytosol | 2.7.4.6 | spg:SpyM3_0584 or spj:MGAS2096_Spy0848 | -
rxn05115_c: 5-carboxyamino-1-(5-phospho-D-ribosyl)imidazole carboxymutase | 5'-Phosphoribosyl-4-carboxy-5-aminoimidazole -> 5-phosphoribosyl-5-carboxyaminoimidazole + H+ | cytosol | 5.4.99.18 | spy:SPy_0033 | -
rxn01446_c: Deoxyguanosine:orthophosphate ribosyltransferase | deoxyribose-1-phosphate + Guanine -> Deoxyguanosine + Phosphate | cytosol | 2.4.2.1, 2.4.2.4 | spy:SPy_0892 or spy:SPy_0894 | -
rxn01985_c: Deoxyinosine:orthophosphate ribosyltransferase | HYXN + deoxyribose-1-phosphate -> Deoxyinosine + Phosphate | cytosol | 2.4.2.1, 2.4.2.4 | spy:SPy_0892 or spy:SPy_0894 | -
rxn38233_c: 3.6.4.9-RXN | H2O + ATP -> ADP + Phosphate + H+ | cytosol | 3.6.1.15, 3.6.1.3, 3.6.1.5 | spg:SpyM3_1491 or saf:SULAZ_1426 or salt:AO058_07370 or asan:AWM72_03570 | -
rxn31973_c: 5'-Nucleotidase | H2O + AMP -> Phosphate + Adenosine | cytosol | 3.1.3.5 | bih:BIP78_1623 or spg:SpyM3_0591 or bcir:C2I06_22655 or paee:R70331_06225 | -
rxn30188_c: Purine Nucleoside Phosphorylase | Adenosine + Phosphate <-> Adenine + Ribose 1-phosphate | cytosol | 2.4.2.1 | spy:SPy_0892 or spy:SPy_0894 | -
rxn01859_c: Deoxyadenosine:orthophosphate ribosyltransferase | Adenine + deoxyribose-1-phosphate -> Deoxyadenosine + Phosphate | cytosol | 2.4.2.1 | spy:SPy_0892 or spy:SPy_0894 | -
rxn01508_c: ATP:deoxyadenosine 5'-phosphotransferase | ATP + Deoxyadenosine <-> ADP + H+ + dAMP | cytosol | 2.7.1.76 | ldb:Ldb2196 | -
rxn33474_c: 2'-Deoxyadenosine 5'-monophosphate phosphohydrolase | dAMP + H2O -> Phosphate + Deoxyadenosine | cytosol | 3.1.3.5 | bih:BIP78_1623 or spg:SpyM3_0591 or bcir:C2I06_22655 or paee:R70331_06225 | -
rxn38024_c: ADENPRIBOSYLTRAN-RXN | PRPP + Adenine -> PPi + AMP + H+ | cytosol | 2.4.2.7, 2.4.2.8 | spz:M5005_Spy0012 or syf:Synpcc7942_2454 or spy:SPy_0927 | -
rxn01358_c: Inosine:Phosphate Alpha-D-Ribosyltransferase | HYXN + Ribose 1-phosphate -> Inosine + Phosphate | cytosol | 2.4.2.1, 2.4.2.15 | spy:SPy_0892 or spy:SPy_0894 | -
rxn33382_c: Xanthosine:Orthophosphate Ribosyltransferase | XAN + Ribose 1-phosphate -> Xanthosine + Phosphate | cytosol | 2.4.2.-, 2.4.2.1 | spy:SPy_0892 or spy:SPy_0894 | -
rxn30189_c: Purine Nucleoside Phosphorylase | Guanine + Ribose 1-phosphate -> Guanosine + Phosphate | cytosol | 2.4.2.1, 2.4.2.15 | spy:SPy_0892 or spy:SPy_0894 | -
rxn28560_c: Adp-Ribose Pyrophosphatase | ADPribose + H2O -> AMP + 2 H+ + ribose-5-phosphate | cytosol | 3.6.1.-, 3.6.1.13, 3.6.1.21 | spg:SpyM3_0313 or sula:BFU36_10370 | -
rxn33490_c: Sulfate Adenylyltransferase | PPi + APS -> Sulfate + ATP | cytosol | 2.7.7.4 | fer:FNB15_04195 or gao:A2G06_08380 or bvl:BF3285c1_0489 or gdj:Gdia_3126 or gur:Gura_3828 | -
rxn27688_c: Adenylylsulfate Kinase | ATP + APS <-> ADP + 3-phosphoadenylylsulfate + H+ | cytosol | 2.7.1.25 | fer:FNB15_04195 or bvl:BF3285c1_0489 or gdj:Gdia_3126 or gur:Gura_3828 | -
rxn33573_c: ATP:IDP phosphotransferase | ATP + IDP <-> ADP + ITP | cytosol | 2.7.4.6 | spg:SpyM3_0584 or spj:MGAS2096_Spy0848 | -
rxn32148_c: Inosine 5'-triphosphate pyrophosphohydrolase | ITP + H2O -> IMP + PPi + 2 H+ | cytosol | 3.6.1.-, 3.6.1.19, 3.6.1.8 | ntr:B0W44_04475 or spg:SpyM3_0263 | -
rxn14393_c: ATP:ADP phosphatransferase | -> | several | - | spg:SpyM3_0584 or spj:MGAS2096_Spy0848 | - Closed in the default model.
rxn33024_c: Gdp Phosphotransferase | ATP + GDP <-> ADP + GTP | cytosol | 2.7.4.6 | spg:SpyM3_0584 or spj:MGAS2096_Spy0848 | -
rxn02517_c: Atp:Didp Phosphotransferase | dIDP + ATP <-> dITP + ADP | cytosol | 2.7.4.6 | spg:SpyM3_0584 or spj:MGAS2096_Spy0848 | -
rxn02518_c: 2'-Deoxyinosine-5'-triphosphate pyrophosphohydrolase | dITP + H2O -> dIMP + PPi + 2 H+ | cytosol | 3.6.1.-, 3.6.1.19 | ntr:B0W44_04475 or spg:SpyM3_0263 | -
rxn37546_c: Phosphoribosylaminoimidazole-Succinocarboxamide Synthetase | L-Aspartate + ATP + 5'-Phosphoribosyl-4-carboxy-5-aminoimidazole -> SAICAR + ADP + Phosphate + 2 H+ | cytosol | 6.3.2.6 | sps:SPs0020 | -
rxn35431_c: APS:ATP adenylyltransferase | ATP + APS -> AppppA + Sulfate + H+ | cytosol | 2.7.7.53 | erd:G7062_09790 or cef:CE0265 | -
rxn35428_c: ADP:ATP adenylyltransferase | ATP + ADP -> Phosphate + H+ + AppppA | cytosol | 2.7.7.53 | erd:G7062_09790 or cef:CE0265 | -
rxn32969_c: Hypoxanthine Phosphoribosyltransferase | PRPP + HYXN -> PPi + H+ + IMP | cytosol | 2.4.2.8 | spz:M5005_Spy0012 | -
rxn32386_c: Diphosphate 5-Phospho-Alpha-D-Ribosyltransferase | PRPP + Guanine -> PPi + H+ + GMP | cytosol | 2.4.2.22, 2.4.2.7, 2.4.2.8 | spz:M5005_Spy0012 or syf:Synpcc7942_2454 or spy:SPy_0927 or spy:SPy_1136 or pchi:PC41400_10305 | -
rxn33365_c: Xmp:Pyrophosphate Phosphoribosyltransferase | PRPP + XAN -> PPi + H+ + XMP | cytosol | 2.4.2.22, 2.4.2.8 | spz:M5005_Spy0012 or spy:SPy_1136 or pchi:PC41400_10305 | -
rxn03039_c: 1-(5'-Phosphoribosyl)-5-Amino-4-Imidazolecarboxamide:Pyrophosphate Phosphoribosyltransferase | 5-Amino-4-imidazolecarboxyamide + PRPP -> AICAR + PPi + H+ | cytosol | 2.4.2.7 | syf:Synpcc7942_2454 or spy:SPy_0927 | -
rxn28100_c: Glutamine Ribosylpyrophosphate 5-Phosphate Amidotransferase | H2O + L-Glutamine + PRPP -> PPi + L-Glutamate + H+ + 5-Phosphoribosylamine | cytosol | 2.4.2.14 | spg:SpyM3_0021 | -
rxn27916_c: Phosphoribosylglycinamide Synthetase | 5-Phosphoribosylamine + ATP + Glycine -> GAR + ADP + Phosphate + H+ | cytosol | 6.3.4.13 | spg:SpyM3_0026 | -
rxn19339_c: 2',3'-Cyclic GMP 3'-nucleotidohydrolase | 2',3'-Cyclic GMP + H2O <-> Gp + H+ | cytosol | 3.1.4.16 | bcir:C2I06_22655 | -
rxn17765_c: 3'-nucleotidase (GMP) | H2O + Gp -> Phosphate + Guanosine | cytosol | 3.1.3.6 | bcir:C2I06_22655 | -
rxn19338_c: 2',3'-Cyclic AMP 3'-nucleotidohydrolase | 2',3'-Cyclic AMP + H2O <-> 3'-AMP + H+ | cytosol | 3.1.4.16 | bcir:C2I06_22655 | -
rxn17763_c: 3'-Adenosine monophosphate phosphohydrolase | H2O + 3'-AMP -> Phosphate + Adenosine | cytosol | 3.1.3.6 | bcir:C2I06_22655 | -
rxn16356_c: Urate,Nadh:Oxygen Oxidoreductase (5-Hydroxyisourate Forming) | Urate + NADH + O2 + H+ -> 5-Hydroxyisourate + H2O + NAD | cytosol | 1.14.13.113 | kgy:EHF36_08190 | -
rxn37674_c: ATP:carbamate phosphotransferase | ADP + 2 H+ + Carbamoylphosphate -> ATP + CO2 + NH3 | cytosol | 2.7.2.2 | spg:SpyM3_1191 | -
rxn27685_c: Adenylokinase | ATP + AMP + H+ <-> 2 ADP | cytosol | 2.7.4.3 | spg:SpyM3_0061 | -